One subsystem of D2R05 (sirno/niche_expansion_data), a genome-scale metabolic model of an organism or community that the file does not name: 90 reactions and 4 genes.
The model file names no subsystems; reactions are grouped by the subsystem or pathway that their identifiers have in BiGG, VMH, KEGG or MetaCyc, so a group may be only a fragment of its pathway.

1. 3-hydroxypropionate transport via diffusion (extracellular to periplasm)
   3-Hydroxypropanoate [extracellular space] <=> 3-Hydroxypropanoate [periplasm]

2. LalaDgluMdap (tripeptide) transport via diffusion (extracellular to periplasm)
   L-alanine-D-glutamate-meso-2,6-diaminoheptanedioate [extracellular space] <=> L-alanine-D-glutamate-meso-2,6-diaminoheptanedioate [periplasm]

3. 4-hydroxy-benzyl alcohol transport via diffusion (extracellular to periplasm)
   4-Hydroxy-benzyl alcohol [extracellular space] <=> 4-Hydroxy-benzyl alcohol [periplasm]
   Genes: SEED_fig_6666666_289148_peg_1509 or SEED_fig_6666666_289148_peg_410

4. N-Acetyl-D-glucosamine transport via diffusion (extracellular to periplasm)
   N-Acetyl-D-glucosamine [extracellular space] <=> N-Acetyl-D-glucosamine [periplasm]

5. Acetate transport via diffusion (extracellular to periplasm)
   Acetate [extracellular space] <=> Acetate [periplasm]
   Genes: SEED_fig_6666666_289148_peg_1509 or SEED_fig_6666666_289148_peg_410

6. Adenine transport via diffusion (extracellular to periplasm)
   Adenine [extracellular space] <=> Adenine [periplasm]

7. Agmatine transport via diffusion (extracellular to periplasm)
   Agmatine [extracellular space] <=> Agmatine [periplasm]

8. L-alanine transport via diffusion (extracellular to periplasm)
   L-Alanine [extracellular space] <=> L-Alanine [periplasm]

9. L-arabinose transport via diffusion (extracellular to periplasm)
   L-Arabinose [extracellular space] <=> L-Arabinose [periplasm]

10. L-arginine transport via diffusion (extracellular to periplasm)
   L-Arginine [extracellular space] <=> L-Arginine [periplasm]

11. Arsenite transport via diffusion (extracellular to periplasm)
   Arsenite [extracellular space] <=> Arsenite [periplasm]

12. Butanesulfonate transport via diffusion (extracellular to periplasm)
   Butanesulfonate [extracellular space] <=> Butanesulfonate [periplasm]
   Genes: SEED_fig_6666666_289148_peg_1509 or SEED_fig_6666666_289148_peg_410

13. Butyrate transport via diffusion (extracellular to periplasm)
   Butyrate (n-C4:0) [extracellular space] <=> Butyrate (n-C4:0) [periplasm]
   Genes: SEED_fig_6666666_289148_peg_1509 or SEED_fig_6666666_289148_peg_410

14. Calcium (Ca+2) transport via diffusion (extracellular to periplasm), EC 3.6.3.8
   Calcium [extracellular space] <=> Calcium [periplasm]
   Genes: SEED_fig_6666666_289148_peg_1509 or SEED_fig_6666666_289148_peg_410

15. Cadmium (Cd+2) transport via diffusion (extracellular to periplasm)
   Cadmium [extracellular space] <=> Cadmium [periplasm]
   Genes: SEED_fig_6666666_289148_peg_1509 or SEED_fig_6666666_289148_peg_410

16. Cellobiose transport transport via diffusion extracellular to periplasm
   Cellobiose [extracellular space] <=> Cellobiose [periplasm]
   Genes: SEED_fig_6666666_289148_peg_3185

17. Cellobiose transport via permease
   Cellobiose [periplasm] => Cellobiose [cytosol]

18. Chloride (Cl-1) transport via diffusion (extracellular to periplasm)
   Chloride [extracellular space] <=> Chloride [periplasm]
   Genes: SEED_fig_6666666_289148_peg_1509 or SEED_fig_6666666_289148_peg_410

19. Chloramphenicol transport via diffusion (extracellular to periplasm)
   Chloramphenicol [extracellular space] <=> Chloramphenicol [periplasm]

20. CO2 transport via diffusion (extracellular to periplasm)
   CO2 [extracellular space] <=> CO2 [periplasm]
   Genes: SEED_fig_6666666_289148_peg_1509 or SEED_fig_6666666_289148_peg_410

21. Cobalt (Co+2) transport via diffusion (extracellular to periplasm)
   Co2+ [extracellular space] <=> Co2+ [periplasm]
   Genes: SEED_fig_6666666_289148_peg_1509 or SEED_fig_6666666_289148_peg_410

22. Copper (Cu+2) transport via diffusion (extracellular to periplasm)
   Cu2+ [extracellular space] <=> Cu2+ [periplasm]
   Genes: SEED_fig_6666666_289148_peg_1509 or SEED_fig_6666666_289148_peg_410

23. L-cysteine transport via diffusion (extracellular to periplasm)
   L-Cysteine [extracellular space] <=> L-Cysteine [periplasm]

24. D-Alanine transport via diffusion (extracellular to periplasm)
   D-Alanine [extracellular space] <=> D-Alanine [periplasm]

25. D-arabinose transport via diffusion (extracellular to periplasm)
   D Arabinose [extracellular space] <=> D Arabinose [periplasm]
   Genes: SEED_fig_6666666_289148_peg_3185

26. Decanoate transport via diffusion (extracellular to periplasm)
   Decanoate (n-C10:0) [extracellular space] <=> Decanoate (n-C10:0) [periplasm]

27. Doxorubicin transport via diffusion (extracellular to periplasm)
   Doxorubicin [extracellular space] <=> Doxorubicin [periplasm]

28. Ethanolamine transport via diffusion (extracellular)
   Ethanolamine [extracellular space] <=> Ethanolamine [periplasm]

29. Ethanesulfonate transport via diffusion (extracellular to periplasm)
   Ethanesulfonate [extracellular space] <=> Ethanesulfonate [periplasm]
   Genes: SEED_fig_6666666_289148_peg_1509 or SEED_fig_6666666_289148_peg_410

30. Ethanol transport via diffusion (extracellular to periplasm)
   Ethanol [extracellular space] <=> Ethanol [periplasm]
   Genes: SEED_fig_6666666_289148_peg_1509 or SEED_fig_6666666_289148_peg_410

31. Iron (II) transport via diffusion (extracellular to periplasm)
   Fe2+ [extracellular space] <=> Fe2+ [periplasm]
   Genes: SEED_fig_6666666_289148_peg_1509 or SEED_fig_6666666_289148_peg_410

32. Iron (III) transport via diffusion (extracellular to periplasm)
   Fe3+ [extracellular space] <=> Fe3+ [periplasm]
   Genes: SEED_fig_6666666_289148_peg_1509 or SEED_fig_6666666_289148_peg_410

33. Formate transport via diffusion (extracellular to periplasm)
   Formate [extracellular space] <=> Formate [periplasm]
   Genes: SEED_fig_6666666_289148_peg_1509 or SEED_fig_6666666_289148_peg_410

34. L-fucose transport via diffusion (extracellular to periplasm)
   L-Fucose [extracellular space] <=> L-Fucose [periplasm]

35. Fusidic acid transport via diffusion (extracellular to periplasm)
   Fusidic acid [extracellular space] <=> Fusidic acid [periplasm]

36. Glycero-3-phosphocholine transport via diffusion (extracellular to periplasm)
   Sn-Glycero-3-phosphocholine [extracellular space] <=> Sn-Glycero-3-phosphocholine [periplasm]

37. Glycero-3-phospho-1-inositol transport via diffusion (extracellular to periplasm)
   Sn-Glycero-3-phospho-1-inositol [extracellular space] <=> Sn-Glycero-3-phospho-1-inositol [periplasm]

38. Glycerophosphserine transport via diffusion (extracellular to periplasm)
   Glycerophosphoserine [extracellular space] <=> Glycerophosphoserine [periplasm]

39. D-galactose transport via diffusion (extracellular to periplasm)
   D-Galactose [extracellular space] <=> D-Galactose [periplasm]

40. D-galacturonate transport via diffusion (extracellular to periplasm)
   D-Galacturonate [extracellular space] <=> D-Galacturonate [periplasm]
   Genes: SEED_fig_6666666_289148_peg_1509 or SEED_fig_6666666_289148_peg_410

41. D-glucuronat transport via diffusion (extracellular to periplasm)
   D-Glucuronate [extracellular space] <=> D-Glucuronate [periplasm]
   Genes: SEED_fig_6666666_289148_peg_1509 or SEED_fig_6666666_289148_peg_410

42. L-glutamine transport via diffusion (extracellular to periplasm)
   L-Glutamine [extracellular space] <=> L-Glutamine [periplasm]

43. Glycerol-2-phosphate transport via diffusion (extracellular to periplasm)
   Glycerol 2-phosphate [extracellular space] <=> Glycerol 2-phosphate [periplasm]

44. Glycerol transport via diffusion (extracellular to periplasm)
   Glycerol [extracellular space] <=> Glycerol [periplasm]
   Genes: SEED_fig_6666666_289148_peg_1509 or SEED_fig_6666666_289148_peg_410

45. Glycine transport via diffusion (extracellular to periplasm)
   Glycine [extracellular space] <=> Glycine [periplasm]

46. H2O transport via diffusion (extracellular to periplasm)
   H2O [extracellular space] <=> H2O [periplasm]
   Genes: SEED_fig_6666666_289148_peg_1509 or SEED_fig_6666666_289148_peg_410 (can also be spontaneous)

47. Hydrogen transport via diffusion (extracellular to periplasm)
   H2 [extracellular space] <=> H2 [periplasm]
   Genes: SEED_fig_6666666_289148_peg_1509 or SEED_fig_6666666_289148_peg_410

48. L-histidine transport via diffusion (extracellular to periplasm)
   L-Histidine [extracellular space] <=> L-Histidine [periplasm]

49. L-homoserine transport via diffusion (extracellular to periplasm)
   L-Homoserine [extracellular space] <=> L-Homoserine [periplasm]

50. Proton transport via diffusion (extracellular to periplasm)
   H+ [extracellular space] <=> H+ [periplasm]
   Genes: SEED_fig_6666666_289148_peg_1509 or SEED_fig_6666666_289148_peg_410

51. Hypoxanthine transport via diffusion (extracellular to periplasm)
   Hypoxanthine [extracellular space] <=> Hypoxanthine [periplasm]
   Genes: SEED_fig_6666666_289148_peg_1509 or SEED_fig_6666666_289148_peg_410

52. L-isoleucine transport via diffusion (extracellular to periplasm)
   L-Isoleucine [extracellular space] <=> L-Isoleucine [periplasm]
   Genes: SEED_fig_6666666_289148_peg_1509 or SEED_fig_6666666_289148_peg_410

53. Isethionate transport via diffusion (extracellular to periplasm)
   Isethionic acid [extracellular space] <=> Isethionic acid [periplasm]
   Genes: SEED_fig_6666666_289148_peg_1509 or SEED_fig_6666666_289148_peg_410

54. Potassium transport via diffusion (extracellular to periplasm)
   Potassium [extracellular space] <=> Potassium [periplasm]
   Genes: SEED_fig_6666666_289148_peg_1509 or SEED_fig_6666666_289148_peg_410

55. L-leucine transport via diffusion (extracellular to periplasm)
   L-Leucine [extracellular space] <=> L-Leucine [periplasm]
   Genes: SEED_fig_6666666_289148_peg_1509 or SEED_fig_6666666_289148_peg_410

56. L-lysine transport via diffusion (extracellular to periplasm)
   L-Lysine [extracellular space] <=> L-Lysine [periplasm]
   Genes: SEED_fig_6666666_289148_peg_1509 or SEED_fig_6666666_289148_peg_410

57. Methanol transport via diffusion (extracellular to periplasm)
   Methanol [extracellular space] <=> Methanol [periplasm]
   Genes: SEED_fig_6666666_289148_peg_1509 or SEED_fig_6666666_289148_peg_410

58. Magnesium (Mg+2) transport via diffusion (extracellular to periplasm)
   Magnesium [extracellular space] <=> Magnesium [periplasm]
   Genes: SEED_fig_6666666_289148_peg_1509 or SEED_fig_6666666_289148_peg_410

59. Minocycline transport via diffusion (extracellular to periplasm)
   Minocycline [extracellular space] <=> Minocycline [periplasm]

60. Manganese (Mn+2) transport via diffusion (extracellular to periplasm)
   Mn2+ [extracellular space] <=> Mn2+ [periplasm]
   Genes: SEED_fig_6666666_289148_peg_1509 or SEED_fig_6666666_289148_peg_410

61. Molybdate transport via diffusion (extracellular to periplasm)
   Molybdate [extracellular space] <=> Molybdate [periplasm]
   Genes: SEED_fig_6666666_289148_peg_1509 or SEED_fig_6666666_289148_peg_410

62. Methanesulfonate transport via diffusion (extracellular to periplasm)
   Methanesulfonate [extracellular space] <=> Methanesulfonate [periplasm]
   Genes: SEED_fig_6666666_289148_peg_1509 or SEED_fig_6666666_289148_peg_410

63. Sodium transport via diffusion (extracellular to periplasm)
   Sodium [extracellular space] <=> Sodium [periplasm]
   Genes: SEED_fig_6666666_289148_peg_1509 or SEED_fig_6666666_289148_peg_410

64. Ammonia transport via diffusion (extracellular to periplasm)
   Ammonium [extracellular space] <=> Ammonium [periplasm]
   Genes: SEED_fig_6666666_289148_peg_1509 or SEED_fig_6666666_289148_peg_410 (can also be spontaneous)

65. Nickel transport via diffusion (extracellular to periplasm)
   Nickel [extracellular space] <=> Nickel [periplasm]
   Genes: SEED_fig_6666666_289148_peg_1509 or SEED_fig_6666666_289148_peg_410

66. Nitrite transport via diffusion (extracellular to periplasm)
   Nitrite [extracellular space] <=> Nitrite [periplasm]
   Genes: SEED_fig_6666666_289148_peg_1509 or SEED_fig_6666666_289148_peg_410

67. Nitrate transport via diffusion (extracellular to periplasm)
   Nitrate [extracellular space] <=> Nitrate [periplasm]
   Genes: SEED_fig_6666666_289148_peg_1509 or SEED_fig_6666666_289148_peg_410

68. Oxaloacetate transport via diffusion extracellular to periplasm, EC 5.3.2.2
   Oxaloacetate [extracellular space] <=> Oxaloacetate [periplasm]

69. Octanoate transport via diffusion (extracellular to periplasm)
   Octanoate (n-C8:0) [extracellular space] <=> Octanoate (n-C8:0) [periplasm]

70. Ornithine transport via diffusion (extracellular to periplasm)
   Ornithine [extracellular space] <=> Ornithine [periplasm]

71. Phosphate transport via diffusion (extracellular to periplasm)
   Phosphate [extracellular space] <=> Phosphate [periplasm]
   Genes: SEED_fig_6666666_289148_peg_1509 or SEED_fig_6666666_289148_peg_410

72. Propionate transport via diffusion
   Propionate (n-C3:0) [extracellular space] <=> Propionate (n-C3:0) [periplasm]
   Genes: SEED_fig_6666666_289148_peg_1509 or SEED_fig_6666666_289148_peg_410

73. L-Prolinylglycine transport via diffusion (extracellular to periplasm)
   L-Prolinylglycine [extracellular space] <=> L-Prolinylglycine [periplasm]

74. Pyruvate transport via diffusion (extracellular to periplasm)
   Pyruvate [extracellular space] <=> Pyruvate [periplasm]
   Genes: SEED_fig_6666666_289148_peg_1509 or SEED_fig_6666666_289148_peg_410

75. Raffinose transport transport via diffusion extracellular to periplasm
   Raffinose [extracellular space] <=> Raffinose [periplasm]
   Genes: SEED_fig_6666666_289148_peg_3185

76. Ribose transport via diffusion (extracellular to periplasm)
   D-Ribose [extracellular space] <=> D-Ribose [periplasm]

77. Sulfite transport via diffusion (extracellular to periplasm)
   Sulfite [extracellular space] <=> Sulfite [periplasm]
   Genes: SEED_fig_6666666_289148_peg_1509 or SEED_fig_6666666_289148_peg_410

78. Sulfate transport via diffusion (extracellular to periplasm)
   Sulfate [extracellular space] <=> Sulfate [periplasm]
   Genes: SEED_fig_6666666_289148_peg_1509 or SEED_fig_6666666_289148_peg_410

79. Spermidine transport via diffusion (extracellular to periplasm)
   Spermidine [extracellular space] <=> Spermidine [periplasm]

80. Sucrose transport transport via diffusion (extracellular to periplasm)
   Sucrose [extracellular space] <=> Sucrose [periplasm]

81. Sucrose transport via permease
   Sucrose [periplasm] => Sucrose [cytosol]
   Genes: SEED_fig_6666666_289148_peg_2985

82. Sulfoaceate transport via diffusion (extracellular to periplasm)
   Sulfoacetate [extracellular space] <=> Sulfoacetate [periplasm]
   Genes: SEED_fig_6666666_289148_peg_1509 or SEED_fig_6666666_289148_peg_410

83. Taurine transport via diffusion (extracellular to periplasm)
   Taurine [extracellular space] <=> Taurine [periplasm]
   Genes: SEED_fig_6666666_289148_peg_1509 or SEED_fig_6666666_289148_peg_410

84. L-threonine transport via diffusion (extracellular to periplasm)
   L-Threonine [extracellular space] <=> L-Threonine [periplasm]

85. Trehalose transport via diffusion (extracellular to periplasm)
   Trehalose [extracellular space] <=> Trehalose [periplasm]

86. Thiosulfate transport via diffusion (extracellular to periplasm)
   Thiosulfate [extracellular space] <=> Thiosulfate [periplasm]
   Genes: SEED_fig_6666666_289148_peg_1509 or SEED_fig_6666666_289148_peg_410

87. Tetracycline transport via diffusion (extracellular to periplasm)
   Tetracycline [extracellular space] <=> Tetracycline [periplasm]

88. L-valine transport via diffusion (extracellular to periplasm)
   L-Valine [extracellular space] <=> L-Valine [periplasm]
   Genes: SEED_fig_6666666_289148_peg_1509 or SEED_fig_6666666_289148_peg_410

89. D-xylose transport via diffusion (extracellular to periplasm)
   D-Xylose [extracellular space] <=> D-Xylose [periplasm]

90. Zinc (Zn+2) transport via diffusion (extracellular to periplasm)
   Zinc [extracellular space] <=> Zinc [periplasm]
   Genes: SEED_fig_6666666_289148_peg_1509 or SEED_fig_6666666_289148_peg_410

Genes: SEED_fig_6666666_289148_peg_1509, SEED_fig_6666666_289148_peg_410, SEED_fig_6666666_289148_peg_3185, SEED_fig_6666666_289148_peg_2985

Subsystem: Transport, Outer Membrane Porin